One subsystem of KBase model GCF_000512205.2, a genome-scale metabolic model of Sphingomonas sanxanigenens DSM 19645 = NX02: 3 reactions and 4 genes.
The model file names no subsystems; reactions are grouped by the subsystem or pathway that their identifiers have in BiGG, VMH, KEGG or MetaCyc, so a group may be only a fragment of its pathway.

1. UDP-N-acetylmuramate:L-alanine ligase (ADP-forming), EC 6.3.2.8
   ATP + L-Alanine + UDP-MurNAc => ADP + Phosphate + H+ + UDP-N-acetylmuramoyl-L-alanine  (cytosol)
   Genes: NX02_RS23435 and NX02_RS00725

2. UDP-N-acetylmuramoyl-L-alanine:D-glutamate ligase(ADP-forming), EC 6.3.2.9
   ATP + D-Glutamate + UDP-N-acetylmuramoyl-L-alanine => ADP + Phosphate + H+ + UDP-N-acetylmuramoyl-L-alanyl-D-glutamate  (cytosol)
   Genes: NX02_RS00710

3. glutamate racemase, EC 5.1.1.3
   L-Glutamate <=> D-Glutamate  (cytosol)
   Genes: NX02_RS28585

Genes: NX02_RS23435, NX02_RS00725, NX02_RS00710, NX02_RS28585

Subsystem: D-Glutamine and D-glutamate metabolism